# Cardiolipin Biosynthesis CL(22:6(4Z,7Z,10Z,13Z,16Z,19Z)/22:6(4Z,7Z,10Z,13Z,16Z,19Z)/22:6(4Z,7Z,10Z,13Z,16Z,19Z)/18:1(9Z)) (SMP0344998)

Organism: Mus musculus
Category: Metabolite Pathway / Metabolic

## Summary
Cardiolipin (CL) is an important component of the inner mitochondrial membrane where it constitutes about 20% of the total lipid composition. It is essential for the optimal function of numerous enzymes that are involved in mitochondrial energy metabolism (Wikipedia). Cardiolipin biosynthesis occurs mainly in the mitochondria, but there also exists an alternative synthesis route for CDP-diacylglycerol that takes place in the endoplasmic reticulum. This second route may supplement this pathway. All membrane-localized enzymes are coloured dark green in the image. First, dihydroxyacetone phosphate (or glycerone phosphate) from glycolysis is used by the cytosolic enzyme glycerol-3-phosphate dehydrogenase [NAD(+)] to synthesize sn-glycerol 3-phosphate. Second, the mitochondrial outer membrane enzyme glycerol-3-phosphate acyltransferase esterifies an acyl-group to the sn-1 position of sn-glycerol 3-phosphate to form 1-acyl-sn-glycerol 3-phosphate (lysophosphatidic acid or LPA). Third, the enzyme 1-acyl-sn-glycerol-3-phosphate acyltransferase converts LPA into phosphatidic acid (PA or 1,2-diacyl-sn-glycerol 3-phosphate) by esterifying an acyl-group to the sn-2 position of the glycerol backbone. PA is then transferred to the inner mitochondrial membrane to continue cardiolipin synthesis. Fourth, magnesium-dependent phosphatidate cytidylyltransferase catalyzes the conversion of PA into CDP-diacylglycerol. Fifth, CDP-diacylglycerol--glycerol-3-phosphate 3-phosphatidyltransferase synthesizes phosphatidylglycerophosphate (PGP). Sixth, phosphatidylglycerophosphatase and protein-tyrosine phosphatase dephosphorylates PGP to form phosphatidylglycerol (PG). Last, cardiolipin synthase catalyzes the synthesis of cardiolipin by transferring a phosphatidyl group from a second CDP-diacylglycerol to PG. It requires a divalent metal cation cofactor.

## References
PMID 3027100, PMID 3755721, PMID 3015943, PMID 1721057, PMID 16682971, PMID 16141072